Pathway: Protein export - Chlamydia trachomatis E/SotonE8
KEGG pathway ctrs03060
Organism: Chlamydia trachomatis E/SotonE8 (Prokaryotes > Bacteria > Chlamydiota > Chlamydia)
Projected from a reference pathway through KEGG orthologs, so not all of it need apply to this organism.
Class: Genetic Information Processing > Folding, sorting and degradation

[Genes]
SOTONE8_00547: preprotein translocase subunit SecY [K03076]
SOTONE8_00335: preprotein translocase subunit SecE [K03073]
SOTONE8_00375: preprotein translocase subunit SecG [K03075]
SOTONE8_00479: bifunctional preprotein translocase subunit SecD/SecF [K12257]
SOTONE8_00796: preprotein translocase subunit YajC [K03210]
SOTONE8_00265: putative inner membrane protein translocase component YidC [K03217]
SOTONE8_00751: preprotein translocase subunit SecA [K03070; EC 7.4.2.8]
SOTONE8_00027: signal recognition particle protein [K03106; EC 3.6.5.4]
SOTONE8_00881: signal recognition particle-docking protein FtsY [K03110]
SOTONE8_00022: signal peptidase I [K03100; EC 3.4.21.89]
SOTONE8_00434: lipoprotein signal peptidase [K03101; EC 3.4.23.36]
